Cofactor and Prosthetic Group Biosynthesis in an organism or community that the file does not name
Subsystem of iAF692-acetate (desmondlun/MOST), a genome-scale metabolic model of an organism or community that the file does not name. It holds 48 reactions.
The model file names no subsystems; reactions are grouped by the subsystem or pathway that their identifiers have in BiGG, VMH, KEGG or MetaCyc, so a group may be only a fragment of its pathway.

- Dihydroxyacetone phosphate + Iminoaspartate → 2 H2O + Phosphate + Quinolinate in the cytosol. quinolinate synthase (EC 2.5.1.72), no gene assigned.
- 2 H+ + 5-Phospho-alpha-D-ribose 1-diphosphate + Quinolinate → CO2 + Nicotinate D-ribonucleotide + Diphosphate in the cytosol. nicotinate-nucleotide diphosphorylase carboxylating (EC 2.4.2.19), no gene assigned.
- Adenosyl cobinamide phosphate + GTP + H+ → Adenosine-GDP-cobinamide + Diphosphate in the cytosol. Adenosyl cobinamide phosphate guanyltransferase (EC 2.7.7.62), no gene assigned.
- 3-Methyl-2-oxobutanoate + H2O + 5 10-Methylenetetrahydrofolate → 2-Dehydropantoate + 5 6 7 8-Tetrahydrofolate in the cytosol. 3-methyl-2-oxobutanoate hydroxymethyltransferase (EC 2.1.2.11), no gene assigned.
- 2-Dehydropantoate + H+ + NADPH → NADP+ + R -Pantoate in the cytosol. 2-dehydropantoate 2-reductase (EC 1.1.1.169), no gene assigned.
- beta-Alanine + ATP + R -Pantoate → AMP + H+ + R -Pantothenate + Diphosphate in the cytosol. pantothenate synthase (EC 6.3.2.1), no gene assigned.
- ATP + R -Pantothenate → D-4 -Phosphopantothenate + ADP + H+ in the cytosol. pantothenate kinase (EC 2.7.1.33), no gene assigned.
- D-4 -Phosphopantothenate + CTP + L-Cysteine → N- R -4-Phosphopantothenoyl -L-cysteine + CMP + H+ + Diphosphate in the cytosol. phosphopantothenate-cysteine ligase (EC 6.3.2.5), no gene assigned.
- N- R -4-Phosphopantothenoyl -L-cysteine + H+ → CO2 + Pantetheine 4 -phosphate in the cytosol. phosphopantothenoylcysteine decarboxylase (EC 4.1.1.36), no gene assigned.
- ATP + H+ + Pantetheine 4 -phosphate → Dephospho-CoA + Diphosphate in the cytosol. pantetheine-phosphate adenylyltransferase (EC 2.7.7.3), no gene assigned.
- ATP + Dephospho-CoA → ADP + CoA + H+ in the cytosol. dephospho-CoA kinase (EC 2.7.1.24), no gene assigned.
- 7 8-Dihydrofolate + H+ + NADPH ⇌ NADP+ + 5 6 7 8-Tetrahydrofolate in the cytosol. dihydrofolate reductase (EC 1.5.1.3), no gene assigned.
- ATP + Cobinamide + H+ ⇌ Adenosyl cobinamide + Inorganic triphosphate in the cytosol. Cobinamide adenyltransferase (EC 2.5.1.17), no gene assigned.
- Dihydroneopterin monophosphate + H2O → Dihydroneopterin + Phosphate in the cytosol. Dihydroneopterin monophosphate dephosphorylase (EC 3.6.1, 3.6.1.-), no gene assigned.
- 4-Methyl-5- 2-hydroxyethyl -thiazole + ATP → 4-Methyl-5- 2-phosphoethyl -thiazole + ADP + H+ in the cytosol. hydroxyethylthiazole kinase (EC 2.7.1.50), no gene assigned.
- 2-Methyl-4-amino-5-hydroxymethylpyrimidine diphosphate + 4-Methyl-5- 2-phosphoethyl -thiazole + H+ → Diphosphate + Thiamin monophosphate in the cytosol. thiamine-phosphate diphosphorylase (EC 2.5.1.3), no gene assigned.
- ATP + H+ + NMN → NAD+ + Diphosphate in the cytosol. nicotinamide-nucleotide adenylyltransferase (EC 2.7.7.1, 2.7.7.18), no gene assigned.
- Oxidized glutathione + H+ + NADPH ⇌ 2 Reduced glutathione + NADP+ in the cytosol. glutathione oxidoreductase (EC 1.8.1.7), no gene assigned.
- 6-hydroxymethyl dihydropterin + ATP → 6-hydroxymethyl-dihydropterin pyrophosphate + AMP + H+ in the cytosol. 6-hydroxymethyl-dihydropterin pyrophosphokinase (EC 2.7.6.3), no gene assigned.
- 4-Aminobenzoate + 6-hydroxymethyl-dihydropterin pyrophosphate → Dihydropteroate + Diphosphate in the cytosol. dihydropteroate synthase (EC 2.5.1.15), no gene assigned.
- ATP + Dihydropteroate + L-Glutamate → ADP + 7 8-Dihydrofolate + H+ + Phosphate in the cytosol. dihydrofolate synthase (EC 6.3.2.12, 6.3.2.17), no gene assigned.
- Dimethylallyl diphosphate + Isopentenyl diphosphate → Geranyl diphosphate + Diphosphate in the cytosol. _dimethylallyltranstransferase (EC 2.5.1.1), no gene assigned.
- Geranyl diphosphate + Isopentenyl diphosphate → Farnesyl diphosphate + Diphosphate in the cytosol. _geranyltranstransferase (EC 2.5.1.10), no gene assigned.
- S-Adenosyl-L-methionine + cobalt-precorrin 2 → S-Adenosyl-L-homocysteine + cobalt-precorrin 3 + H+ in the cytosol. precorrin-2 C20-methyltransferase (EC 2.1.1.151), no gene assigned.
- S-Adenosyl-L-methionine + cobalt-precorrin 3 → S-Adenosyl-L-homocysteine + cobalt-precorrin 4 in the cytosol. precorrin-3B C17-methyltransferase (EC 2.1.1.131), no gene assigned.
- ATP + L-Cysteine + 1-deoxy-D-xylulose 5-phosphate + L-Tyrosine → 4-Hydroxy-benzyl alcohol + 4-Methyl-5- 2-phosphoethyl -thiazole + L-Alanine + AMP + CO2 + H+ + H2O + Diphosphate in the cytosol. thiazole phosphate synthesis, no gene assigned.
- L-Alanine + H+ + Pimeloyl-CoA ⇌ 8-Amino-7-oxononanoate + CO2 + CoA in the cytosol. 8-amino-7-oxononanoate synthase (EC 2.3.1.47), no gene assigned.
- 8-Amino-7-oxononanoate + S-Adenosyl-L-methionine ⇌ S-Adenosyl-4-methylthio-2-oxobutanoate + 7 8-Diaminononanoate in the cytosol. adenosylmethionine-8-amino-7-oxononanoate transaminase (EC 2.6.1.62), no gene assigned.
- ATP + NAD+ → ADP + H+ + NADP+ in the cytosol. NAD kinase (EC 2.7.1.23), no gene assigned.
- L-Aspartate + H+ → beta-Alanine + CO2 in the cytosol. aspartate 1-decarboxylase (EC 4.1.1.11, 4.1.1.15), no gene assigned.
- ATP + Deamino-NAD+ + Ammonium → AMP + H+ + NAD+ + Diphosphate in the cytosol. NAD synthase nh3 (EC 6.3.1.5, 6.3.5.1), no gene assigned.
- 5-Amino-6- 5 -phosphoribitylamino uracil + H2O → 4- 1-D-Ribitylamino -5-aminouracil + Phosphate in the cytosol. pyrimidine phosphatase (EC 3.1.3.-, 3.1.3.104), no gene assigned.
- 4- 1-D-Ribitylamino -5-aminouracil + 3 4-dihydroxy-2-butanone 4-phosphate → 6 7-Dimethyl-8- 1-D-ribityl lumazine + 2 H2O + Phosphate in the cytosol. riboflavin synthase (EC 2.5.1.78, 2.5.1.9), no gene assigned.
- 2 6 7-Dimethyl-8- 1-D-ribityl lumazine → 4- 1-D-Ribitylamino -5-aminouracil + Riboflavin in the cytosol. riboflavin synthase (EC 2.5.1.9), no gene assigned.
- Adenosyl cobyrinate diamide + 4 ATP + 4 L-Glutamine + 4 H2O → adenosyl-cobyric acid + 4 ADP + 4 L-Glutamate + 4 H+ + 4 Phosphate in the cytosol. adenosylcobyric acid synthase glutamine-hydrolysing (EC 6.3.5.10), no gene assigned.
- ATP + L-Glutamate + tRNA Glu → AMP + L-Glutamyl-tRNA Glu + Diphosphate in the cytosol. Glutamyl-tRNA synthetase (EC 6.1.1, 6.1.1.17, 6.1.1.24), no gene assigned.
- L-Glutamyl-tRNA Glu + H+ + NADPH → L-Glutamate 1-semialdehyde + NADP+ + tRNA Glu in the cytosol. glutamyl-tRNA reductase (EC 1.2.1.70), no gene assigned.
- Dethiobiotin + 2 Sulfur ⇌ Biotin + Hydrogen sulfide in the cytosol. biotin synthase (EC 2.8.1.6), no gene assigned.
- 4-Amino-5-hydroxymethyl-2-methylpyrimidine + ATP → 4-Amino-2-methyl-5-phosphomethylpyrimidine + ADP + H+ in the cytosol. hydroxymethylpyrimidine kinase ATP (EC 2.7.1.49), no gene assigned.
- 4-Amino-2-methyl-5-phosphomethylpyrimidine + ATP → 2-Methyl-4-amino-5-hydroxymethylpyrimidine diphosphate + ADP in the cytosol. phosphomethylpyrimidine kinase (EC 2.7.4.7), no gene assigned.
- cobalt-precorrin 6 + H+ + NADPH → cobalt-dihydro-precorrin 6 + NADP+ in the cytosol. precorrin-6A reductase (EC 1.3.1.54), no gene assigned.
- 2 5-Amino-4-oxopentanoate → H+ + 2 H2O + Porphobilinogen in the cytosol. porphobilinogen synthase (EC 4.2.1.24), no gene assigned.
- H2O + 4 Porphobilinogen → Hydroxymethylbilane + 4 Ammonium in the cytosol. hydroxymethylbilane synthase (EC 2.5.1.61, 4.3.1.8), no gene assigned.
- Hydroxymethylbilane → H2O + Uroporphyrinogen III in the cytosol. uroporphyrinogen-III synthase (EC 4.2.1.75), no gene assigned.
- 2 S-Adenosyl-L-methionine + Uroporphyrinogen III → 2 S-Adenosyl-L-homocysteine + dihydrosirohydrochlorin + H+ in the cytosol. uroporphyrinogen methyltransferase (EC 2.1.1.107), no gene assigned.
- dihydrosirohydrochlorin + NAD+ → H+ + NADH + sirohydrochlorin in the cytosol. sirohydrochlorin dehydrogenase NAD (EC 1.3.1.76), no gene assigned.
- Fe2+ + sirohydrochlorin → 3 H+ + Siroheme in the cytosol. sirohydrochlorin ferrochetalase (EC 4.99.1.4), no gene assigned.
- D-Ribulose 5-phosphate → 3 4-dihydroxy-2-butanone 4-phosphate + Formate + H+ in the cytosol. 3 4-Dihydroxy-2-butanone-4-phosphate synthase (EC 4.1.99.12), no gene assigned.